One subsystem of HepG2 (SysBioChalmers/EnzymeConstrained_humanModels), a genome-scale metabolic model of an organism or community that the file does not name: 32 reactions and 56 genes.

1. HMR_4239, EC 1.2.4.2
   2-oxoadipate + CoA + NAD+ -> CO2 + glutaryl-CoA + H+ + NADH  (mitochondria)
   Genes: DLSTP1 or DLD or OGDH or PDHX or DLST or DHTKD1 or OGDHL

2. HMR_4596, EC 2.6.1.39
   2-oxoadipate + glutamate <-> AKG + L-2-aminoadipate  (cytosol)
   Genes: AADAT

3. HMR_6979, EC 1.14.11.8
   AKG + N6,N6,N6-trimethyl-L-lysine + O2 -> 3-hydroxy-N6,N6,N6-trimethyl-L-lysine + CO2 + succinate  (cytosol)
   Genes: TMLHE

4. HMR_6980, EC 2.1.2.1
   3-hydroxy-N6,N6,N6-trimethyl-L-lysine + H+ -> 4-trimethylammoniobutanal + glycine  (cytosol)
   Genes: SHMT2

5. HMR_6981, EC 1.2.1.47
   4-trimethylammoniobutanal + H2O + NAD+ -> gamma-butyrobetaine + 2 H+ + NADH  (cytosol)
   Genes: ALDH9A1

6. HMR_6982, EC 1.4.11.1
   AKG + gamma-butyrobetaine + O2 -> CO2 + L-carnitine + succinate  (cytosol)
   Genes: BBOX1

7. HMR_6983, EC 1.14.11.4
   [protein]-L-lysine + AKG + 2 H+ + O2 -> CO2 + H2O + procollagen-5-hydroxy-L-lysine + succinate  (cytosol)
   Genes: PLOD1 or PLOD3 or PLOD2 or CERCAM

8. HMR_6984, EC 2.4.1.50
   procollagen-5-hydroxy-L-lysine + UDP-galactose -> 5-(D-galactosyloxy)-L-lysine-procollagen + UDP  (cytosol)
   Genes: PLOD3 or COLGALT1 or COLGALT2

9. HMR_6985, EC 2.4.1.66
   5-(D-galactosyloxy)-L-lysine-procollagen + UDP-glucose -> 1,2-D-glucosyl-5-D-(galactosyloxy)-L-lysine-procollagen + UDP  (cytosol)
   Genes: PLOD3

10. HMR_4599, EC 1.2.4.2
   2-oxoadipate + lipoamide -> CO2 + S-glutaryldihydrolipoamide  (mitochondria)
   Genes: OGDH or DHTKD1 or OGDHL

11. HMR_6415, EC 2.3.1.61
   CoA + S-glutaryldihydrolipoamide -> dihydrolipoamide + glutaryl-CoA  (mitochondria)
   Genes: DLSTP1 or DLST

12. HMR_4740, EC 1.14.17.1
   1-piperideine-6-carboxylate + H2O <-> 2-aminoadipate 6-semialdehyde  (cytosol)
   Genes: MOXD1 or DBH

13. HMR_4737, EC 1.2.1.31
   2-aminoadipate 6-semialdehyde + H2O + NAD+ -> H+ + L-2-aminoadipate + NADH  (cytosol)
   Genes: ALDH7A1

14. HMR_6974
   lysine -> [protein]-L-lysine + H2O  (cytosol)

15. HMR 6975, EC 2.1.1.43
   [protein]-L-lysine + SAM -> [protein]-N6-methyl-L-lysine + SAH  (cytosol)
   Genes: KMT2E or KMT2C or SETD1A or SUV39H1 or DOT1L or ENSG00000105663 or NSD2 or KMT5B or ASH1L or KMT2A or KMT5C or SETDB2 or SETD1B or SETDB1 or SETD7 or NSD3 or SUV39H2 or NSD1 or KMT2D or SETMAR or EHMT1 or SETD2 or KMT5A or SMYD3 or EHMT2

16. S-Adenosyl-L-Methionine:Cytochrome-C-L-Lysine N6-Methyltransferase, EC 2.1.1.43
   [protein]-N6-methyl-L-lysine + SAM -> [protein]-N6,N6-dimethyl-L-lysine + SAH  (cytosol)
   Genes: KMT2E or KMT2C or SETD1A or SUV39H1 or DOT1L or ENSG00000105663 or NSD2 or KMT5B or ASH1L or KMT2A or KMT5C or SETDB2 or SETD1B or SETDB1 or SETD7 or NSD3 or SUV39H2 or NSD1 or KMT2D or SETMAR or EHMT1 or SETD2 or KMT5A or SMYD3 or EHMT2

17. S-Adenosyl-L-Methionine:Cytochrome-C-L-Lysine N6-Methyltransferase, EC 2.1.1.43
   [protein]-N6,N6-dimethyl-L-lysine + H+ + SAM -> [protein]-N6,N6,N6-trimethyl-L-lysine + SAH  (cytosol)
   Genes: KMT2E or KMT2C or SETD1A or SUV39H1 or DOT1L or ENSG00000105663 or NSD2 or KMT5B or ASH1L or KMT2A or KMT5C or SETDB2 or SETD1B or SETDB1 or SETD7 or NSD3 or SUV39H2 or NSD1 or KMT2D or SETMAR or EHMT1 or SETD2 or KMT5A or SMYD3 or EHMT2

18. Signal Peptidase I, EC 3.4.21.89, 3.4.-.-
   [protein]-N6,N6,N6-trimethyl-L-lysine + H2O -> 2 H+ + N6,N6,N6-trimethyl-L-lysine  (cytosol)
   Genes: SPCS1 or SPCS2 or SPCS3 or SEC11A or SEC11C

19. HMR_8017
   H2O + lysine + O2 -> 6-amino-2-oxohexanoate + H2O2 + NH3  (peroxisome)

20. HMR_8018
   6-amino-2-oxohexanoate -> delta1-piperideine-2-carboxylate + H2O  (peroxisome)

21. HMR_8019
   delta1-piperideine-2-carboxylate + H+ + NADH -> L-pipecolate + NAD+  (peroxisome)

22. HMR_8021, EC 1.5.3.1, 1.5.3.7
   L-pipecolate + O2 -> 1-piperideine-6-carboxylate + H2O2  (peroxisome)
   Genes: PIPOX

23. HMR_8025, EC 2.1.1.43
   [protein]-L-lysine + SAM -> histone-N6-methyl-L-lysine + SAH  (nucleus)
   Genes: KMT2E or KMT2C or SETD1A or SUV39H1 or DOT1L or ENSG00000105663 or EZH2 or EZH1 or NSD2 or KMT5B or ASH1L or KMT2A or KMT5C or SETDB2 or SETD1B or SETDB1 or SETD7 or NSD3 or SUV39H2 or NSD1 or KMT2D or SETMAR or EHMT1 or SETD2 or KMT5A or EHMT2 or EHMT2

24. HMR_4241, EC 2.1.1.43
   histone-N6-methyl-L-lysine + SAH <-> histone-L-lysine + SAM  (nucleus)
   Genes: KMT2E or KMT2C or SETD1A or SUV39H1 or DOT1L or ENSG00000105663 or EZH2 or EZH1 or NSD2 or KMT5B or ASH1L or KMT2A or KMT5C or SETDB2 or SETD1B or SETDB1 or SETD7 or NSD3 or SUV39H2 or NSD1 or KMT2D or SETMAR or EHMT1 or SETD2 or KMT5A or SMYD3 or EHMT2

25. HMR_8026, EC 2.1.1.43
   histone-N6-methyl-L-lysine + SAM -> [protein]-N6,N6-dimethyl-L-lysine + SAH  (nucleus)
   Genes: KMT2E or KMT2C or SETD1A or SUV39H1 or DOT1L or ENSG00000105663 or EZH2 or EZH1 or NSD2 or KMT5B or ASH1L or KMT2A or KMT5C or SETDB2 or SETD1B or SETDB1 or SETD7 or NSD3 or SUV39H2 or NSD1 or KMT2D or SETMAR or EHMT1 or SETD2 or KMT5A or EHMT2 or EHMT2

26. HMR_8027, EC 2.1.1.43
   [protein]-N6,N6-dimethyl-L-lysine + SAM -> [protein]-N6,N6,N6-trimethyl-L-lysine + SAH  (nucleus)
   Genes: KMT2E or KMT2C or SETD1A or SUV39H1 or DOT1L or ENSG00000105663 or EZH2 or EZH1 or NSD2 or KMT5B or ASH1L or KMT2A or KMT5C or SETDB2 or SETD1B or SETDB1 or SETD7 or NSD3 or SUV39H2 or NSD1 or KMT2D or SETMAR or EHMT1 or SETD2 or KMT5A or EHMT2 or EHMT2

27. HMR_8029, EC 3.4.21.89, 3.4.-.-
   [protein]-N6,N6,N6-trimethyl-L-lysine + H2O -> H+ + N6,N6,N6-trimethyl-L-lysine + peptide sans lysine  (endoplasmic reticulum)
   Genes: SPCS1 or SPCS2 or SPCS3 or SEC11A or SEC11C

28. HMR_4288, EC 1.5.1.8
   AKG + H+ + lysine + NADPH -> H2O + NADP+ + saccharopine  (mitochondria)
   Genes: AASS

29. HMR_4667, EC 1.5.1.9
   H2O + NAD+ + saccharopine -> 2-aminoadipate 6-semialdehyde + glutamate + H+ + NADH  (mitochondria)
   Genes: AASS or SCCPDH

30. HMR_4739, EC 1.2.1.31
   2-aminoadipate 6-semialdehyde + H2O + NAD+ -> H+ + L-2-aminoadipate + NADH  (mitochondria)
   Genes: ALDH7A1

31. HMR_4597, EC 2.6.1.39
   2-oxoadipate + glutamate <-> AKG + L-2-aminoadipate  (mitochondria)
   Genes: AADAT

32. HMR_4668, EC 1.5.1.10
   H2O + NADP+ + saccharopine -> 2-aminoadipate 6-semialdehyde + glutamate + H+ + NADPH  (mitochondria)
   Genes: AASS

Genes: DLSTP1, DLD, OGDH, PDHX, DLST, DHTKD1, OGDHL, KMT2E, KMT2C, SETD1A, SUV39H1, DOT1L, ENSG00000105663, EZH2, EZH1, NSD2, KMT5B, ASH1L, KMT2A, KMT5C, SETDB2, SETD1B, SETDB1, SETD7, NSD3, SUV39H2, NSD1, KMT2D, SETMAR, EHMT1, SETD2, KMT5A, SMYD3, EHMT2, AASS, AADAT, SCCPDH, ALDH7A1, MOXD1, DBH, SPCS1, SPCS2, SPCS3, SEC11A, SEC11C, TMLHE, SHMT2, ALDH9A1, BBOX1, PLOD1, PLOD3, PLOD2, CERCAM, COLGALT1, COLGALT2, PIPOX

Subsystem: Lysine metabolism